Cardiolipin Biosynthesis CL(a-15:0/17:0/19:0/i-19:0) (SMP0664984)

Organism: Rattus norvegicus
Category: Metabolite Pathway / Metabolic
Propagated by homology from SMP0224472

Summary:
Cardiolipin (CL) is an important component of the inner mitochondrial membrane where it constitutes about 20% of the total lipid composition. It is essential for the optimal function of numerous enzymes that are involved in mitochondrial energy metabolism (Wikipedia). Cardiolipin biosynthesis occurs mainly in the mitochondria, but there also exists an alternative synthesis route for CDP-diacylglycerol that takes place in the endoplasmic reticulum. This second route may supplement this pathway. All membrane-localized enzymes are coloured dark green in the image. First, dihydroxyacetone phosphate (or glycerone phosphate) from glycolysis is used by the cytosolic enzyme glycerol-3-phosphate dehydrogenase [NAD(+)] to synthesize sn-glycerol 3-phosphate. Second, the mitochondrial outer membrane enzyme glycerol-3-phosphate acyltransferase esterifies an acyl-group to the sn-1 position of sn-glycerol 3-phosphate to form 1-acyl-sn-glycerol 3-phosphate (lysophosphatidic acid or LPA). Third, the enzyme 1-acyl-sn-glycerol-3-phosphate acyltransferase converts LPA into phosphatidic acid (PA or 1,2-diacyl-sn-glycerol 3-phosphate) by esterifying an acyl-group to the sn-2 position of the glycerol backbone. PA is then transferred to the inner mitochondrial membrane to continue cardiolipin synthesis. Fourth, magnesium-dependent phosphatidate cytidylyltransferase catalyzes the conversion of PA into CDP-diacylglycerol. Fifth, CDP-diacylglycerol--glycerol-3-phosphate 3-phosphatidyltransferase synthesizes phosphatidylglycerophosphate (PGP). Sixth, phosphatidylglycerophosphatase and protein-tyrosine phosphatase dephosphorylates PGP to form phosphatidylglycerol (PG). Last, cardiolipin synthase catalyzes the synthesis of cardiolipin by transferring a phosphatidyl group from a second CDP-diacylglycerol to PG. It requires a divalent metal cation cofactor.

References:
PMID 15057822, PMID 22673903, PMID 15489334, PMID 15632090